2702.425 (emmamglass/bacterialvaginosis_interactions): Fructose and mannose metabolism
Organism: Gardnerella vaginalis
7 reactions and 7 genes.
The model file names no subsystems; reactions are grouped by the subsystem or pathway that their identifiers have in BiGG, VMH, KEGG or MetaCyc, so a group may be only a fragment of its pathway.
Identifiers like hea:HL652_03140 are KEGG genes, often of other species, which seem to stand in for this genome's matching genes.

1. D-Mannose 6-phosphate 1,6-phosphomutase, EC 5.4.2.8
   D-Mannose1-phosphate <-> D-mannose-6-phosphate  (cytosol)
   Genes: hea:HL652_03140

2. ATP:D-fructose 6-phosphotransferase, EC 2.7.1.1, 2.7.1.4
   D-Fructose + ATP <-> ADP + H+ + 6-O-phosphonato-beta-D-fructofuranose  (cytosol)
   Genes: gvh:HMPREF9231_0350

3. D-Fructose 1-phosphate D-glyceraldehyde-3-phosphate-lyase, EC 4.1.2.13
   D-fructose-1-phosphate <-> D-Glyceraldehyde + Glycerone-phosphate  (cytosol)
   Genes: gvg:HMPREF0421_20056

4. L-Fuculose-1-Phosphate Lactaldehyde-Lyase, EC 4.1.2.17
   L-Fuculose1-phosphate <-> Glycerone-phosphate + L-Lactaldehyde  (cytosol)
   Genes: rpne:NCTC8284_00979

5. L-fucose:NAD+ 1-oxidoreductase, EC 1.1.1.122
   L-Fucose + NAD <-> L-Fucono-1,5-lactone + NADH + H+  (cytosol)
   Genes: gvg:HMPREF0421_20694

6. L-Fuconate hydro-lyase, EC 4.2.1.68
   L-Fuconate -> 2-Dehydro-3-deoxy-L-fuconate + H2O  (cytosol)
   Genes: gvg:HMPREF0421_20695

7. Mannose-1-Phosphate Guanylyltransferase, EC 2.7.7.13
   GTP + D-Mannose1-phosphate -> GDP-mannose + PPi  (cytosol)
   Genes: ful:C4N20_04100

Genes: hea:HL652_03140, gvh:HMPREF9231_0350, gvg:HMPREF0421_20056, gvg:HMPREF0421_20694, rpne:NCTC8284_00979, gvg:HMPREF0421_20695, ful:C4N20_04100